# Cardiolipin Biosynthesis CL(14:0/15:0/15:0/i-20:0) (SMP0273755)

Organism: Mus musculus
Category: Metabolite Pathway / Metabolic

## Reactions among these elements
1. Dihydroxyacetone phosphate + NADH => Glycerol 3-phosphate + NAD; catalysed by Glycerol-3-phosphate dehydrogenase [NAD(+)], cytoplasmic (Gpd1)
2. CDP-DG(14:0/15:0) + Glycerol 3-phosphate => PGP(14:0/15:0) + Cytidine monophosphate; catalysed by CDP-diacylglycerol--glycerol-3-phosphate 3-phosphatidyltransferase, mitochondrial
3. Tetradecanoyl-CoA  + Glycerol 3-phosphate => Coenzyme A + LysoPA(14:0/0:0); catalysed by Glycerol-3-phosphate acyltransferase (Gpam), glycerol-3-phosphate acyltransferase
4. LysoPA(14:0/0:0) + Pentadecanoyl-CoA => Coenzyme A + PA(14:0/15:0); catalysed by 1-Acyl-sn-glycerol-3-phosphate acyltransferase epsilon

## Proteins
Glycerol-3-phosphate dehydrogenase [NAD(+)], cytoplasmic (Gpd1, P13707); Glycerol-3-phosphate dehydrogenase [NAD(+)], cytoplasmic (Gpd1, Q5DTS5); 1-Acyl-sn-glycerol-3-phosphate acyltransferase epsilon (Agpat5, Q9D1E8); 1-acyl-sn-glycerol-3-phosphate acyltransferase epsilon (Agpat5, Q8CGN6); Phosphatidate cytidylyltransferase 2 (Cds2, Q99L43); Phosphatidate cytidylyltransferase 2 (Cds2, Q6NSU1); CDP-diacylglycerol--glycerol-3-phosphate 3-phosphatidyltransferase, mitochondrial (Pgs1, Q8BHF7); CDP-diacylglycerol--glycerol-3-phosphate 3-phosphatidyltransferase, mitochondrial (Pgs1, Q8R4R7); Phosphatidylglycerophosphatase and protein-tyrosine phosphatase 1 (Ptpmt1, Q66GT5); Phosphatidylglycerophosphatase and protein-tyrosine phosphatase 1 (Ptpmt1, Q9D622); Glycerol-3-phosphate acyltransferase; Cardiolipin synthase

## Genes in the diagram
Gpam, Crls1

## Metabolites
CDP-DG(14:0/15:0); Coenzyme A; Cytidine monophosphate; Cytidine triphosphate; Dihydroxyacetone phosphate; Glycerol 3-phosphate; Hydrogen Ion; LysoPA(14:0/0:0); NAD; NADH; PA(14:0/15:0); Pentadecanoyl-CoA; PG(16:0/16:0); PGP(14:0/15:0); Phosphate; Pyrophosphate; Tetradecanoyl-CoA ; Water

## Summary
Cardiolipin (CL) is an important component of the inner mitochondrial membrane where it constitutes about 20% of the total lipid composition. It is essential for the optimal function of numerous enzymes that are involved in mitochondrial energy metabolism (Wikipedia). Cardiolipin biosynthesis occurs mainly in the mitochondria, but there also exists an alternative synthesis route for CDP-diacylglycerol that takes place in the endoplasmic reticulum. This second route may supplement this pathway. All membrane-localized enzymes are coloured dark green in the image. First, dihydroxyacetone phosphate (or glycerone phosphate) from glycolysis is used by the cytosolic enzyme glycerol-3-phosphate dehydrogenase [NAD(+)] to synthesize sn-glycerol 3-phosphate. Second, the mitochondrial outer membrane enzyme glycerol-3-phosphate acyltransferase esterifies an acyl-group to the sn-1 position of sn-glycerol 3-phosphate to form 1-acyl-sn-glycerol 3-phosphate (lysophosphatidic acid or LPA). Third, the enzyme 1-acyl-sn-glycerol-3-phosphate acyltransferase converts LPA into phosphatidic acid (PA or 1,2-diacyl-sn-glycerol 3-phosphate) by esterifying an acyl-group to the sn-2 position of the glycerol backbone. PA is then transferred to the inner mitochondrial membrane to continue cardiolipin synthesis. Fourth, magnesium-dependent phosphatidate cytidylyltransferase catalyzes the conversion of PA into CDP-diacylglycerol. Fifth, CDP-diacylglycerol--glycerol-3-phosphate 3-phosphatidyltransferase synthesizes phosphatidylglycerophosphate (PGP). Sixth, phosphatidylglycerophosphatase and protein-tyrosine phosphatase dephosphorylates PGP to form phosphatidylglycerol (PG). Last, cardiolipin synthase catalyzes the synthesis of cardiolipin by transferring a phosphatidyl group from a second CDP-diacylglycerol to PG. It requires a divalent metal cation cofactor.

## References
PMID 3027100, PMID 3755721, PMID 3015943, PMID 1721057, PMID 16682971, PMID 16141072